AGORA2 Aeromonas hydrophila 14: Transport, periplasmatic (part 1 of 2)
Organism: Aeromonas hydrophila 14
318 reactions.

reaction | equation | compartment | EC | gene rule | PMID
15DAPtex: 1,5-Diaminopentane diffusion extracellular to periplasm | 1,5-Diaminopentane [extracellular space] <=> 1,5-Diaminopentane [periplasm] | several | - | - | -
CADVtpp: Lysine/Cadaverine antiporter, periplasmatic | 1,5-Diaminopentane [cytosol] + proton [periplasm] + L-lysine [periplasm] <=> 1,5-Diaminopentane [periplasm] + proton [cytosol] + L-lysine [cytosol] | several | - | - | -
LYSt3rpp: L-lysine transport out via proton antiport reversible, periplasmatic | proton [periplasm] + L-lysine [cytosol] <=> proton [cytosol] + L-lysine [periplasm] | several | - | - | -
LYS_Ltex: L-lysine diffusion extracellular to periplasm | L-lysine [extracellular space] <=> L-lysine [periplasm] | several | - | - | -
LYSabcpp: L-lysine transport via ABC system, periplasmatic | ATP [cytosol] + Water [cytosol] + L-lysine [periplasm] => ADP [cytosol] + proton [cytosol] + L-lysine [cytosol] + hydrogenphosphate [cytosol] | several | 3.6.3.21 | - | -
2DMMQ8tex: 2-Demethylmenaquinone 8 diffusion extracellular to periplasm | 2-Demethylmenaquinone 8 [extracellular space] <=> 2-Demethylmenaquinone 8 [periplasm] | several | - | - | -
2DMMQ8abcpp: 2-Demethylmenaquinone 8 uptake via ABC transporter, periplasmatic | 2-Demethylmenaquinone 8 [periplasm] + ATP [cytosol] + Water [cytosol] => 2-Demethylmenaquinone 8 [cytosol] + ADP [cytosol] + proton [cytosol] + hydrogenphosphate [cytosol] | several | - | - | -
2HYOXPLACtex: 2-Hydroxyphenylacetate diffusion extracellular to periplasm | 2-Hydroxyphenylacetate [extracellular space] <=> 2-Hydroxyphenylacetate [periplasm] | several | - | - | -
2HYOXPLACt2rpp: 2-Hydroxyphenylacetate transport in via proton symport reversible, periplasmatic | 2-Hydroxyphenylacetate [periplasm] + proton [periplasm] <=> 2-Hydroxyphenylacetate [cytosol] + proton [cytosol] | several | - | - | -
34DHPHEtex: L-dopa diffusion extracellular to periplasm | L-dopa [extracellular space] <=> L-dopa [periplasm] | several | - | - | -
DOPA34DHPHEtpp: L-Dopa/Dopamine antiport, periplasmatic | L-dopa [periplasm] + Dopamine [cytosol] <=> L-dopa [cytosol] + Dopamine [periplasm] | several | - | - | -
DOPAtex: Dopamine diffusion extracellular to periplasm | Dopamine [extracellular space] <=> Dopamine [periplasm] | several | - | - | -
5FURAtex: 5-Fluorouracil diffusion extracellular to periplasm | 5-Fluorouracil [extracellular space] <=> 5-Fluorouracil [periplasm] | several | - | - | -
5FURAtpp: 5-Fluorouracil transport via Faciliated Diffusion, periplasmatic | 5-Fluorouracil [periplasm] <=> 5-Fluorouracil [cytosol] | several | - | - | -
ACALDtex: acetaldehyde diffusion extracellular to periplasm | Acetaldehyde [extracellular space] <=> Acetaldehyde [periplasm] | several | - | - | -
ACALDtpp: Acetaldehyde Reversible Transport, periplasmatic | Acetaldehyde [periplasm] <=> Acetaldehyde [cytosol] | several | - | - | -
ACGAMtex: N-acetyl-D-glucosamine diffusion extracellular to periplasm | N-acetyl-D-glucosamine [extracellular space] <=> N-acetyl-D-glucosamine [periplasm] | several | - | - | -
ACGAptspp: N-Acetyl-D-glucosamine transport via PEP:Pyr PTS, periplasmatic | N-acetyl-D-glucosamine [periplasm] + Phosphoenolpyruvate [cytosol] => N-acetyl-D-glucosamine 6-phosphate(2-) [cytosol] + Pyruvate [cytosol] | several | - | - | -
ACTN_Rtex: (R)-Acetoin diffusion extracellular to periplasm | (R)-Acetoin [extracellular space] <=> (R)-Acetoin [periplasm] | several | - | - | -
ACTNdiffpp: R acetoin diffusion, periplasmatic | (R)-Acetoin [periplasm] <=> (R)-Acetoin [cytosol] | several | - | - | -
ACtex: acetate diffusion extracellular to periplasm | Acetate [extracellular space] <=> Acetate [periplasm] | several | - | - | -
ACtrpp: acetate transporter, periplasmatic | Acetate [periplasm] <=> Acetate [cytosol] | several | - | - | -
ADEtex: Adenine diffusion extracellular to periplasm | Adenine [extracellular space] <=> Adenine [periplasm] | several | - | - | -
ADOCBLtex: Adenosylcobalamin diffusion extracellular to periplasm | Adenosylcobalamin [extracellular space] <=> Adenosylcobalamin [periplasm] | several | - | - | -
ADOCBLabcpp: Adenosylcobalamin transport via ABC system, periplasmatic | Adenosylcobalamin [periplasm] + ATP [cytosol] + Water [cytosol] => Adenosylcobalamin [cytosol] + ADP [cytosol] + proton [cytosol] + hydrogenphosphate [cytosol] | several | - | - | -
ALAASPtex: L-alanyl-L-aspartate diffusion extracellular to periplasm | L-alanyl-L-aspartate [extracellular space] <=> L-alanyl-L-aspartate [periplasm] | several | - | - | -
ALAASPabcpp: L-alanyl-L-aspartate transport via ABC system, periplasmatic | L-alanyl-L-aspartate [periplasm] + ATP [cytosol] + Water [cytosol] => ADP [cytosol] + L-alanyl-L-aspartate [cytosol] + proton [cytosol] + hydrogenphosphate [cytosol] | several | - | - | -
ALAGLNtex: L-alanyl-L-glutamine diffusion extracellular to periplasm | L-alanyl-L-glutamine [extracellular space] <=> L-alanyl-L-glutamine [periplasm] | several | - | - | -
ALAGLNabcpp: L-alanyl-L-glutamine transport via ABC system, periplasmatic | L-alanyl-L-glutamine [periplasm] + ATP [cytosol] + Water [cytosol] => ADP [cytosol] + L-alanyl-L-glutamine [cytosol] + proton [cytosol] + hydrogenphosphate [cytosol] | several | - | - | -
ALAGLUtex: L-alanyl-L-glutamate diffusion extracellular to periplasm | L-alanyl-L-glutamate [extracellular space] <=> L-alanyl-L-glutamate [periplasm] | several | - | - | -
ALAGLUabcpp: L-alanyl-L-glutamate transport via ABC system, periplasmatic | L-alanyl-L-glutamate [periplasm] + ATP [cytosol] + Water [cytosol] => ADP [cytosol] + L-alanyl-L-glutamate [cytosol] + proton [cytosol] + hydrogenphosphate [cytosol] | several | - | - | -
ALAGLYtex: L-alanylglycine diffusion extracellular to periplasm | L-alanylglycine [extracellular space] <=> L-alanylglycine [periplasm] | several | - | - | -
ALAGLYabcpp: L-alanylglycine transport via ABC system, periplasmatic | L-alanylglycine [periplasm] + ATP [cytosol] + Water [cytosol] => ADP [cytosol] + L-alanylglycine [cytosol] + proton [cytosol] + hydrogenphosphate [cytosol] | several | - | - | -
ALAHIStex: L-alanyl-L-histidine diffusion extracellular to periplasm | L-alanyl-L-histidine [extracellular space] <=> L-alanyl-L-histidine [periplasm] | several | - | - | -
ALAHISabcpp: L-alanyl-L-histidine transport via ABC system, periplasmatic | L-alanyl-L-histidine [periplasm] + ATP [cytosol] + Water [cytosol] => ADP [cytosol] + L-alanyl-L-histidine [cytosol] + proton [cytosol] + hydrogenphosphate [cytosol] | several | - | - | -
ALALEUtex: L-alanyl-L-leucine diffusion extracellular to periplasm | L-alanyl-L-leucine [extracellular space] <=> L-alanyl-L-leucine [periplasm] | several | - | - | -
ALALEUabcpp: L-alanyl-L-leucine transport via ABC system, periplasmatic | L-alanyl-L-leucine [periplasm] + ATP [cytosol] + Water [cytosol] => ADP [cytosol] + L-alanyl-L-leucine [cytosol] + proton [cytosol] + hydrogenphosphate [cytosol] | several | - | - | -
ALATHRtex: L-alanyl-L-threonine diffusion extracellular to periplasm | L-alanyl-L-threonine [extracellular space] <=> L-alanyl-L-threonine [periplasm] | several | - | - | -
ALATHRabcpp: L-alanyl-L-threonine transport via ABC system, periplasmatic | L-alanyl-L-threonine [periplasm] + ATP [cytosol] + Water [cytosol] => ADP [cytosol] + L-alanyl-L-threonine [cytosol] + proton [cytosol] + hydrogenphosphate [cytosol] | several | - | - | -
ALA_Ltex: L-alanine diffusion extracellular to periplasm | L-alanine [extracellular space] <=> L-alanine [periplasm] | several | - | - | -
ALAt4rpp: Alanine-Sodium symporter, periplasmatic | L-alanine [periplasm] + Sodium [periplasm] <=> L-alanine [cytosol] + Sodium [cytosol] | several | - | - | -
ARBTtex: Arbutin diffusion extracellular to periplasm | Arbutin [extracellular space] <=> Arbutin [periplasm] | several | - | - | -
ARBTptspp: arbutin transport via PEP:Pyr PTS, periplasmatic | Arbutin [periplasm] + Phosphoenolpyruvate [cytosol] => Arbutin 6-phosphate [cytosol] + Pyruvate [cytosol] | several | - | - | -
ARG_Ltex: L-arginine diffusion extracellular to periplasm | L-arginine [extracellular space] <=> L-arginine [periplasm] | several | - | - | -
r1667pp: Y+Lat2 Utilized Transport, periplasmatic | L-arginine [periplasm] + Ornithine [cytosol] <=> L-arginine [cytosol] + Ornithine [periplasm] | several | - | - | -
ORNtex: Ornithine diffusion extracellular to periplasm | Ornithine [extracellular space] <=> Ornithine [periplasm] | several | - | - | -
ARSENBtex: Arsenobetaine diffusion extracellular to periplasm | Arsenobetaine [extracellular space] <=> Arsenobetaine [periplasm] | several | - | - | -
ARSENBt2pp: arsenobetaine transport in via proton symport, periplasmatic | Arsenobetaine [periplasm] + proton [periplasm] <=> Arsenobetaine [cytosol] + proton [cytosol] | several | - | - | -
ASP_Ltex: L-aspartate diffusion extracellular to periplasm | L-aspartate [extracellular space] <=> L-aspartate [periplasm] | several | - | - | -
ASPabcpp: L-aspartate transport via ABC system, periplasmatic | L-aspartate [periplasm] + ATP [cytosol] + Water [cytosol] => ADP [cytosol] + L-aspartate [cytosol] + proton [cytosol] + hydrogenphosphate [cytosol] | several | 3.6.3.21 | - | -
ASPt2_2pp: Aspartate transport via proton symport (2 H), periplasmatic | L-aspartate [periplasm] + 2 proton [periplasm] <=> L-aspartate [cytosol] + 2 proton [cytosol] | several | - | - | -
ASPt2_3pp: L-asparate transport via proton symport (3 H), periplasmatic | L-aspartate [periplasm] + 3 proton [periplasm] => L-aspartate [cytosol] + 3 proton [cytosol] | several | - | - | -
BTNtex: Biotin diffusion extracellular to periplasm | Biotin [extracellular space] <=> Biotin [periplasm] | several | - | - | -
BTNT5rpp: Biotin uptake via permease (reversible), periplasmatic | Biotin [periplasm] <=> Biotin [cytosol] | several | - | - | -
C02528tex: chenodeoxycholate diffusion extracellular to periplasm | chenodeoxycholate [extracellular space] <=> chenodeoxycholate [periplasm] | several | - | - | -
CA2tex: calcium(2+) diffusion extracellular to periplasm | calcium(2+) [extracellular space] <=> calcium(2+) [periplasm] | several | 3.6.3.8 | - | -
CAt4ipp: Calcium transport via proton antiport, irreversible, periplasmatic | calcium(2+) [periplasm] + proton [cytosol] => calcium(2+) [cytosol] + proton [periplasm] | several | - | - | -
CBL1tex: Cob(I)alamin diffusion extracellular to periplasm | Cob(I)alamin [extracellular space] <=> Cob(I)alamin [periplasm] | several | - | - | -
CBL1abcpp: Cob(1)alamin transport via ABC system, periplasmatic | ATP [cytosol] + Cob(I)alamin [periplasm] + Water [cytosol] => ADP [cytosol] + Cob(I)alamin [cytosol] + proton [cytosol] + hydrogenphosphate [cytosol] | several | 3.6.3.33 | - | -
CBL2tex: Cob(II)alamin diffusion extracellular to periplasm | Cob(II)alamin [extracellular space] <=> Cob(II)alamin [periplasm] | several | - | - | -
CBL2abcpp: Cob(II)alamin transport via ABC system, periplasmatic | ATP [cytosol] + Cob(II)alamin [periplasm] + Water [cytosol] => ADP [cytosol] + Cob(II)alamin [cytosol] + proton [cytosol] + hydrogenphosphate [cytosol] | several | - | - | -
CD2abc1pp: cadmium transport out via ABC system, periplasmatic | ATP [cytosol] + Cadmium [cytosol] + Water [cytosol] => ADP [cytosol] + Cadmium [periplasm] + proton [cytosol] + hydrogenphosphate [cytosol] | several | - | - | -
CD2t6rpp: cadmium transport out via antiport, reversible, periplasmatic | Cadmium [cytosol] + proton [periplasm] + potassium [periplasm] <=> Cadmium [periplasm] + proton [cytosol] + potassium [cytosol] | several | - | - | -
CD2tex: Cadmium diffusion extracellular to periplasm | Cadmium [extracellular space] <=> Cadmium [periplasm] | several | - | - | -
Kt1rpp: potassium transport via uniport reversible (facilitated diffusion), periplasmatic | potassium [periplasm] <=> potassium [cytosol] | several | - | - | -
Kt3pp: potassium proton antiporter irreversible, periplasmatic | proton [periplasm] + potassium [cytosol] => proton [cytosol] + potassium [periplasm] | several | - | - | -
Ktex: potassium diffusion extracellular to periplasm | potassium [extracellular space] <=> potassium [periplasm] | several | - | - | -
ZN2t4pp: ZN2t4, periplasmatic | proton [periplasm] + potassium [periplasm] + Zinc [cytosol] <=> proton [cytosol] + potassium [cytosol] + Zinc [periplasm] | several | - | - | -
ZN2tex: Zinc diffusion extracellular to periplasm | Zinc [extracellular space] <=> Zinc [periplasm] | several | - | - | -
ZNabcpp: zinc transport via ABC system, periplasmatic | ATP [cytosol] + Water [cytosol] + Zinc [periplasm] => ADP [cytosol] + proton [cytosol] + hydrogenphosphate [cytosol] + Zinc [cytosol] | several | 3.6.3.5 | - | -
CGLYtex: L-cysteinylglycine diffusion extracellular to periplasm | L-cysteinylglycine [extracellular space] <=> L-cysteinylglycine [periplasm] | several | - | - | -
CGLYabcpp: L-cysteinylglycine transport via ABC system, periplasmatic | ATP [cytosol] + L-cysteinylglycine [periplasm] + Water [cytosol] => ADP [cytosol] + L-cysteinylglycine [cytosol] + proton [cytosol] + hydrogenphosphate [cytosol] | several | - | - | -
CHOLATEtex: Cholate diffusion extracellular to periplasm | Cholate [extracellular space] <=> Cholate [periplasm] | several | - | - | -
CHOLtex: Choline diffusion extracellular to periplasm | Choline [extracellular space] <=> Choline [periplasm] | several | - | - | -
CHLt2rpp: choline transport via proton symport, reversible, periplasmatic | Choline [periplasm] + proton [periplasm] <=> Choline [cytosol] + proton [cytosol] | several | - | - | -
CITtex: Citrate diffusion extracellular to periplasm | Citrate [extracellular space] <=> Citrate [periplasm] | several | - | - | -
FEDCabcpp: iron (III) dicitrate transport via ABC system, periplasmatic | ATP [cytosol] + 2 Citrate [periplasm] + Fe3+ [periplasm] + Water [cytosol] => ADP [cytosol] + 2 Citrate [cytosol] + Fe3+ [cytosol] + proton [cytosol] + hydrogenphosphate [cytosol] | several | - | - | -
CLtex: Chloride diffusion extracellular to periplasm | Chloride [extracellular space] <=> Chloride [periplasm] | several | - | - | -
r2137pp: Major Facilitator(MFS) TCDB:2.A.1.14.6, periplasmatic | Chloride [periplasm] <=> Chloride [cytosol] | several | - | - | -
CO2tex: carbon dioxide diffusion extracellular to periplasm | Carbon dioxide [extracellular space] <=> Carbon dioxide [periplasm] | several | - | - | -
CO2tpp: CO2 Transporter via Diffusion, periplasmatic | Carbon dioxide [periplasm] <=> Carbon dioxide [cytosol] | several | - | - | -
COBALT2tex: Co2+ diffusion extracellular to periplasm | Co2+ [extracellular space] <=> Co2+ [periplasm] | several | - | - | -
COBALTt5pp: cobalt transport in/out via permease (no H+), periplasmatic | Co2+ [cytosol] <=> Co2+ [periplasm] | several | - | - | -
CU2tex: Cu2+ diffusion extracellular to periplasm | Cu2+ [extracellular space] <=> Cu2+ [periplasm] | several | - | - | -
Cuabcpp: Copper transport via ABC system, periplasmatic | ATP [cytosol] + Cu2+ [periplasm] + Water [cytosol] => ADP [cytosol] + Cu2+ [cytosol] + proton [cytosol] + hydrogenphosphate [cytosol] | several | - | - | -
Cut1pp: Copper export via ATPase, periplasmatic | ATP [cytosol] + Cu2+ [cytosol] + Water [cytosol] => ADP [cytosol] + Cu2+ [periplasm] + proton [cytosol] + hydrogenphosphate [cytosol] | several | - | - | -
DCHACtex: deoxycholic acid diffusion extracellular to periplasm | deoxycholic acid [extracellular space] <=> deoxycholic acid [periplasm] | several | - | - | -
DFDCYTDtex: Gemcitabine diffusion extracellular to periplasm | Gemcitabine [extracellular space] <=> Gemcitabine [periplasm] | several | - | - | -
DFDCYTDDepp: Cytidine Deaminase (Gemcitabine), periplasmatic | Gemcitabine + Water + proton => 2,2-Difluorodeoxyuridine + Ammonium | periplasm | - | - | -
DFDURItex: 2,2-Difluorodeoxyuridine diffusion extracellular to periplasm | 2,2-Difluorodeoxyuridine [extracellular space] <=> 2,2-Difluorodeoxyuridine [periplasm] | several | - | - | -
DGCHOLtex: glycochenodeoxycholate diffusion extracellular to periplasm | glycochenodeoxycholate [extracellular space] <=> glycochenodeoxycholate [periplasm] | several | - | - | -
DRIBtex: 2-deoxy-D-ribose diffusion extracellular to periplasm | 2-deoxy-D-ribose [extracellular space] <=> 2-deoxy-D-ribose [periplasm] | several | - | - | -
DRIBabcpp: Deoxyribose transport via ABC system, periplasmatic | ATP [cytosol] + 2-deoxy-D-ribose [periplasm] + Water [cytosol] => ADP [cytosol] + 2-deoxy-D-ribose [cytosol] + proton [cytosol] + hydrogenphosphate [cytosol] | several | - | - | -
ETOHtex: ethanol diffusion extracellular to periplasm | Ethanol [extracellular space] <=> Ethanol [periplasm] | several | - | - | -
ETOHt2rpp: ethanol reversible transport via proton symport, periplasmatic | Ethanol [periplasm] + proton [periplasm] <=> Ethanol [cytosol] + proton [cytosol] | several | - | - | -
FCSNtex: 5-Fluorocytosine diffusion extracellular to periplasm | 5-Fluorocytosine [extracellular space] <=> 5-Fluorocytosine [periplasm] | several | - | - | -
FCSNtpp: 5-fluorocytosine transport via Faciliated Diffusion, periplasmatic | 5-Fluorocytosine [periplasm] <=> 5-Fluorocytosine [cytosol] | several | - | - | -
FE2tex: Fe2+ diffusion extracellular to periplasm | Fe2+ [extracellular space] <=> Fe2+ [periplasm] | several | - | - | -
FE2abcpp: iron (II) transport via ABC system, periplasmatic | ATP [cytosol] + Fe2+ [periplasm] + Water [cytosol] => ADP [cytosol] + Fe2+ [cytosol] + proton [cytosol] + hydrogenphosphate [cytosol] | several | - | - | -
FE3tex: Fe3+ diffusion extracellular to periplasm | Fe3+ [extracellular space] <=> Fe3+ [periplasm] | several | - | - | -
FE3abcpp: iron (III) transport via ABC system, periplasmatic | ATP [cytosol] + Fe3+ [periplasm] + Water [cytosol] => ADP [cytosol] + Fe3+ [cytosol] + proton [cytosol] + hydrogenphosphate [cytosol] | several | 3.6.3.30 | - | -
FECRMtex: Ferrichrome diffusion extracellular to periplasm | Ferrichrome [extracellular space] <=> Ferrichrome [periplasm] | several | - | - | -
FECRMabcpp: Ferrichrome transport via ABC module, periplasmatic | ATP [cytosol] + Ferrichrome [periplasm] + Water [cytosol] => ADP [cytosol] + Ferrichrome [cytosol] + proton [cytosol] + hydrogenphosphate [cytosol] | several | 3.6.3.34 | - | -
FORtex: Formate diffusion extracellular to periplasm | Formate [extracellular space] <=> Formate [periplasm] | several | - | - | -
FORt2rpp: formate transport in via proton symport, periplasmatic | Formate [periplasm] + proton [periplasm] <=> Formate [cytosol] + proton [cytosol] | several | - | - | -
FRUtex: D-Fructose diffusion extracellular to periplasm | D-Fructose [extracellular space] <=> D-Fructose [periplasm] | several | - | - | -
FRUptspp: D-fructose transport via PEP:Pyr PTS, periplasmatic | D-Fructose [periplasm] + Phosphoenolpyruvate [cytosol] => D-Fructose 1-phosphate [cytosol] + Pyruvate [cytosol] | several | - | - | -
FUC1P_Ltex: L-Fucose 1-phosphate diffusion extracellular to periplasm | L-Fucose 1-phosphate [extracellular space] <=> L-Fucose 1-phosphate [periplasm] | several | - | - | -
F1PPtpp: Fucose 1-phosphate transport via phosphate antiport, periplasmatic | L-Fucose 1-phosphate [periplasm] + 2 hydrogenphosphate [cytosol] <=> L-Fucose 1-phosphate [cytosol] + 2 hydrogenphosphate [periplasm] | several | - | - | -
FUMtex: Fumarate diffusion extracellular to periplasm | Fumarate [extracellular space] <=> Fumarate [periplasm] | several | - | - | -
FUMt2_2pp: Fumarate transport via proton symport (2 H), periplasmatic | Fumarate [periplasm] + 2 proton [periplasm] => Fumarate [cytosol] + 2 proton [cytosol] | several | - | - | -
FUMtpp: Fumarate transport via diffusion, periplasmatic | Fumarate [cytosol] <=> Fumarate [periplasm] | several | - | - | -
G6Ptex: D-Glucose 6-phosphate diffusion extracellular to periplasm | D-Glucose 6-phosphate [extracellular space] <=> D-Glucose 6-phosphate [periplasm] | several | - | - | -
G6Pt6_2pp: Glucose-6-phosphate transport via phosphate antiport, periplasmatic | D-Glucose 6-phosphate [periplasm] + 2 hydrogenphosphate [cytosol] => D-Glucose 6-phosphate [cytosol] + 2 hydrogenphosphate [periplasm] | several | - | - | -
GALTtex: galactitol diffusion extracellular to periplasm | galactitol [extracellular space] <=> galactitol [periplasm] | several | - | - | -
GALTptspp: Galactitol transport via PEP:Pyr PTS, periplasmatic | galactitol [periplasm] + Phosphoenolpyruvate [cytosol] => Galactitol 1-phosphate [cytosol] + Pyruvate [cytosol] | several | - | - | -
GALtex: D-Galactose diffusion extracellular to periplasm | D-Galactose [extracellular space] <=> D-Galactose [periplasm] | several | - | - | -
GALabcpp: D-galactose transport via ABC system, periplasmatic | ATP [cytosol] + D-Galactose [periplasm] + Water [cytosol] => ADP [cytosol] + D-Galactose [cytosol] + proton [cytosol] + hydrogenphosphate [cytosol] | several | 3.6.3.17 | - | -
GALt1rpp: Galactose Transport (Uniport), periplasmatic | D-Galactose [periplasm] <=> D-Galactose [cytosol] | several | - | - | -
GAMtex: D-Glucosamine diffusion extracellular to periplasm | D-Glucosamine [extracellular space] <=> D-Glucosamine [periplasm] | several | - | - | -
GAMptspp: D-glucosamine transport via PEP:Pyr PTS, periplasmatic | D-Glucosamine [periplasm] + Phosphoenolpyruvate [cytosol] => D-Glucosamine 6-phosphate [cytosol] + Pyruvate [cytosol] | several | - | - | -
GCALDtex: glycolaldehyde diffusion extracellular to periplasm | glycolaldehyde [extracellular space] <=> glycolaldehyde [periplasm] | several | - | - | -
GCALDtpp: Glycoaldehydye reversible transport, periplasmatic | glycolaldehyde [periplasm] <=> glycolaldehyde [cytosol] | several | - | - | -
GCHOLAtex: Glycocholate diffusion extracellular to periplasm | glycocholate [extracellular space] <=> glycocholate [periplasm] | several | - | - | -
GLC_Dtex: D-glucose diffusion extracellular to periplasm | D-glucose [extracellular space] <=> D-glucose [periplasm] | several | - | - | -
GLCabcpp: D-glucose transport via ABC system, periplasmatic | ATP [cytosol] + D-glucose [periplasm] + Water [cytosol] => ADP [cytosol] + D-glucose [cytosol] + proton [cytosol] + hydrogenphosphate [cytosol] | several | 3.6.3.17 | - | -
GLCptspp: D-glucose transport via PEP:Pyr PTS, periplasmatic | D-glucose [periplasm] + Phosphoenolpyruvate [cytosol] => D-Glucose 6-phosphate [cytosol] + Pyruvate [cytosol] | several | - | - | -
GLN_Ltex: L-glutamine diffusion extracellular to periplasm | L-glutamine [extracellular space] <=> L-glutamine [periplasm] | several | - | - | -
GLU_Ltex: L-glutamate diffusion extracellular to periplasm | L-glutamate [extracellular space] <=> L-glutamate [periplasm] | several | - | - | -
GLUabcpp: L-glutamate transport via ABC system, periplasmatic | ATP [cytosol] + L-glutamate [periplasm] + Water [cytosol] => ADP [cytosol] + L-glutamate [cytosol] + proton [cytosol] + hydrogenphosphate [cytosol] | several | 3.6.3.21 | - | -
GLUt4rpp: Na+/glutamate symport (reversible), periplasmatic | L-glutamate [periplasm] + Sodium [periplasm] <=> L-glutamate [cytosol] + Sodium [cytosol] | several | - | - | -
GLYASNtex: Glycyl-L-asparagine diffusion extracellular to periplasm | Glycyl-L-asparagine [extracellular space] <=> Glycyl-L-asparagine [periplasm] | several | - | - | -
GLYASNabcpp: Glycyl-L-asparagine transport via ABC system, periplasmatic | ATP [cytosol] + Glycyl-L-asparagine [periplasm] + Water [cytosol] => ADP [cytosol] + Glycyl-L-asparagine [cytosol] + proton [cytosol] + hydrogenphosphate [cytosol] | several | - | - | -
GLYASPtex: Glycyl-L-aspartate diffusion extracellular to periplasm | Glycyl-L-aspartate [extracellular space] <=> Glycyl-L-aspartate [periplasm] | several | - | - | -
GLYASPabcpp: Glycyl-L-aspartate transport via ABC system, periplasmatic | ATP [cytosol] + Glycyl-L-aspartate [periplasm] + Water [cytosol] => ADP [cytosol] + Glycyl-L-aspartate [cytosol] + proton [cytosol] + hydrogenphosphate [cytosol] | several | - | - | -
GLYBtex: glycine betaine diffusion extracellular to periplasm | glycine betaine [extracellular space] <=> glycine betaine [periplasm] | several | - | - | -
GLYBabcpp: Glycine betaine transport via ABC system, periplasmatic | ATP [cytosol] + glycine betaine [periplasm] + Water [cytosol] => ADP [cytosol] + glycine betaine [cytosol] + proton [cytosol] + hydrogenphosphate [cytosol] | several | - | - | -
GLYBt2rpp: Glycine betaine transport via proton symport, reversible, periplasmatic | glycine betaine [periplasm] + proton [periplasm] <=> glycine betaine [cytosol] + proton [cytosol] | several | - | - | -
GLYC3Ptex: Glycerol 3-phosphate diffusion extracellular to periplasm | Glycerol 3-phosphate [extracellular space] <=> Glycerol 3-phosphate [periplasm] | several | - | - | -
GLYC3Ptipp: glycerol-3-phosphate transport in via proton symport irreversible, periplasmatic | Glycerol 3-phosphate [periplasm] + proton [periplasm] => Glycerol 3-phosphate [cytosol] + proton [cytosol] | several | - | - | -
GLYCYStex: Gly-Cys diffusion extracellular to periplasm | Gly-Cys [extracellular space] <=> Gly-Cys [periplasm] | several | - | - | -
GLYCYSabcpp: Gly-Cys ABC transporter, periplasmatic | ATP [cytosol] + Gly-Cys [periplasm] + Water [cytosol] => ADP [cytosol] + Gly-Cys [cytosol] + proton [cytosol] + hydrogenphosphate [cytosol] | several | - | - | -
GLYCtex: Glycerol diffusion extracellular to periplasm | Glycerol [extracellular space] <=> Glycerol [periplasm] | several | - | - | -
GLYCtpp: Glycerol Transport via Channel, periplasmatic | Glycerol [cytosol] <=> Glycerol [periplasm] | several | - | - | -
GLYGLNtex: Glycyl-L-glutamine diffusion extracellular to periplasm | Glycyl-L-glutamine [extracellular space] <=> Glycyl-L-glutamine [periplasm] | several | - | - | -
GLYGLNabcpp: Glycyl-L-glutamine transport via ABC system, periplasmatic | ATP [cytosol] + Glycyl-L-glutamine [periplasm] + Water [cytosol] => ADP [cytosol] + Glycyl-L-glutamine [cytosol] + proton [cytosol] + hydrogenphosphate [cytosol] | several | - | - | -
GLYGLUtex: Glycyl-L-glutamate diffusion extracellular to periplasm | Glycyl-L-glutamate [extracellular space] <=> Glycyl-L-glutamate [periplasm] | several | - | - | -
GLYGLUabcpp: Glycyl-L-glutamate transport via ABC system, periplasmatic | ATP [cytosol] + Glycyl-L-glutamate [periplasm] + Water [cytosol] => ADP [cytosol] + Glycyl-L-glutamate [cytosol] + proton [cytosol] + hydrogenphosphate [cytosol] | several | - | - | -
GLYLEUtex: Glycylleucine diffusion extracellular to periplasm | Glycylleucine [extracellular space] <=> Glycylleucine [periplasm] | several | - | - | -
GLYLEUPEPT1tcpp: Transport of Glycylleucine by the Apical Pept1 Amino Acid Transporters, periplasmatic | Glycylleucine [periplasm] + proton [periplasm] => Glycylleucine [cytosol] + proton [cytosol] | several | - | - | -
GLYMETtex: Glycyl-L-methionine diffusion extracellular to periplasm | Glycyl-L-methionine [extracellular space] <=> Glycyl-L-methionine [periplasm] | several | - | - | -
GLYMETabcpp: Glycyl-L-methionine transport via ABC system, periplasmatic | ATP [cytosol] + Glycyl-L-methionine [periplasm] + Water [cytosol] => ADP [cytosol] + Glycyl-L-methionine [cytosol] + proton [cytosol] + hydrogenphosphate [cytosol] | several | - | - | -
GLYPHEtex: Glycylphenylalanine diffusion extracellular to periplasm | Glycylphenylalanine [extracellular space] <=> Glycylphenylalanine [periplasm] | several | - | - | -
GLYPHEabcpp: Glycyl-L-phenylalanine transport via ABC system, periplasmatic | ATP [cytosol] + Glycylphenylalanine [periplasm] + Water [cytosol] => ADP [cytosol] + Glycylphenylalanine [cytosol] + proton [cytosol] + hydrogenphosphate [cytosol] | several | - | - | -
GLYPROtex: Glycylproline diffusion extracellular to periplasm | Glycylproline [extracellular space] <=> Glycylproline [periplasm] | several | - | - | -
GLYPROabcpp: Glycyl-L-proline transport via ABC system, periplasmatic | ATP [cytosol] + Glycylproline [periplasm] + Water [cytosol] => ADP [cytosol] + Glycylproline [cytosol] + proton [cytosol] + hydrogenphosphate [cytosol] | several | - | - | -